One subsystem of KBase model GCF_000023865.1, a genome-scale metabolic model of Saccharomonospora viridis DSM 43017: 8 reactions and 10 genes.
The model file names no subsystems; reactions are grouped by the subsystem or pathway that their identifiers have in BiGG, VMH, KEGG or MetaCyc, so a group may be only a fragment of its pathway.

- NAD + L-Malate <=> NADH + Oxaloacetate + H+ in the cytosol. (S)-malate:NAD+ oxidoreductase (EC 1.1.1.299, 1.1.1.37), encoded by SVIR_RS09720. KEGG R00342.
- H2O + Acetyl-CoA + Oxaloacetate => CoA + H+ + Citrate in the cytosol. acetyl-CoA:oxaloacetate C-acetyltransferase (thioester-hydrolysing) (EC 2.3.3.1, 2.3.3.16, 2.3.3.3), encoded by SVIR_RS16555 and SVIR_RS16445. KEGG R00351.
- Citrate <=> H2O + cis-Aconitate in the cytosol. citrate hydro-lyase (cis-aconitate-forming) (EC 4.2.1.3, 4.2.1.4), encoded by SVIR_RS11680 and SVIR_RS10930. KEGG R01325.
- Isocitrate <=> H2O + cis-Aconitate in the cytosol. isocitrate hydro-lyase (cis-aconitate-forming) (EC 4.2.1.3), encoded by SVIR_RS11680 and SVIR_RS10930. KEGG R01900.
- ATP + CoA + Succinate <=> ADP + Phosphate + Succinyl-CoA in the cytosol. Succinate:CoA ligase (ADP-forming) (EC 6.2.1.5), encoded by SVIR_RS02420 and SVIR_RS02425. KEGG R00405.
- L-Malate <=> H2O + Fumarate in the cytosol. (S)-malate hydro-lyase (fumarate-forming) (EC 4.2.1.2), encoded by SVIR_RS11950 or SVIR_RS15420. KEGG R01082.
- NADP + Isocitrate <=> NADPH + H+ + Oxalosuccinate in the cytosol. Isocitrate:NADP+ oxidoreductase (decarboxylating) (EC 1.1.1.42), encoded by SVIR_RS02485. KEGG R01899.
- H+ + Oxalosuccinate => CO2 + 2-Oxoglutarate in the cytosol. oxalosuccinate carboxy-lyase (2-oxoglutarate-forming) (EC 1.1.1.42, 4.1.1.-), encoded by SVIR_RS02485. KEGG R00268.

Genes: SVIR_RS02485, SVIR_RS09720, SVIR_RS02420, SVIR_RS02425, SVIR_RS11950, SVIR_RS15420, SVIR_RS11680, SVIR_RS10930, SVIR_RS16555, SVIR_RS16445

Subsystem: Citrate cycle (TCA cycle)